Cardiolipin Biosynthesis CL(i-13:0/i-14:0/i-21:0/a-25:0) (SMP0057813, PW058738)

Organism: Homo sapiens
Category: Disease

Description
Cardiolipin (CL) is an important component of the inner mitochondrial membrane where it constitutes about 20% of the total lipid composition. It is essential for the optimal function of numerous enzymes that are involved in mitochondrial energy metabolism. (Wikipedia) Cardiolipin biosynthesis occurs mainly in the mitochondria, but there also exists an alternative synthesis route for CDP-diacylglycerol that takes place in the endoplasmic reticulum. This second route may supplement this pathway. All membrane-localized enzymes are coloured dark green in the image. First, dihydroxyacetone phosphate (or glycerone phosphate) from glycolysis is used by the cytosolic enzyme glycerol-3-phosphate dehydrogenase [NAD(+)] to synthesize sn-glycerol 3-phosphate. Second, the mitochondrial outer membrane enzyme glycerol-3-phosphate acyltransferase esterifies an acyl-group to the sn-1 position of sn-glycerol 3-phosphate to form 1-acyl-sn-glycerol 3-phosphate (lysophosphatidic acid or LPA). Third, the enzyme 1-acyl-sn-glycerol-3-phosphate acyltransferase converts LPA into phosphatidic acid (PA or 1,2-diacyl-sn-glycerol 3-phosphate) by esterifying an acyl-group to the sn-2 position of the glycerol backbone. PA is then transferred to the inner mitochondrial membrane to continue cardiolipin synthesis. Fourth, magnesium-dependent phosphatidate cytidylyltransferase catalyzes the conversion of PA into CDP-diacylglycerol. Fifth, CDP-diacylglycerol--glycerol-3-phosphate 3-phosphatidyltransferase synthesizes phosphatidylglycerophosphate (PGP). Sixth, phosphatidylglycerophosphatase and protein-tyrosine phosphatase dephosphorylates PGP to form phosphatidylglycerol (PG). Last, cardiolipin synthase catalyzes the synthesis of cardiolipin by transferring a phosphatidyl group from a second CDP-diacylglycerol to PG. It requires a divalent metal cation cofactor. Newly synthesized cardiolipins undergo remodeling, a process carried out by the enzyme tafazzin. A mutated tafazzin gene disrupts this post-synthetic remodeling and causes Barth syndrome (BTHS), an X-linked human disease (PMID: 16973164). BTHS patients seem to lack acyl specificity and consequently, many potential cardiolipin species can exist (PMID: 16226238).

Steps
1. NADH + Dihydroxyacetone phosphate + Hydrogen Ion => NAD + Glycerol 3-phosphate; enzyme: Glycerol-3-phosphate dehydrogenase [NAD(+)], cytoplasmic (GPD1)
2. Isotridecanoyl-CoA + Glycerol 3-phosphate => Coenzyme A + LPA(i-13:0/0:0); enzyme: Glycerol-3-phosphate acyltransferase 1, mitochondrial (GPAM)
3. LPA(i-13:0/0:0) + Isotetradecanoyl-CoA => Coenzyme A + PA(i-13:0/i-14:0); enzyme: 1-acyl-sn-glycerol-3-phosphate acyltransferase epsilon (AGPAT5)
4. Cytidine triphosphate + PA(i-13:0/i-14:0) => CDP-DG(i-13:0/i-14:0) + Pyrophosphate; enzyme: Phosphatidate cytidylyltransferase 2 (CDS2); EC 2.7.7.41
5. CDP-DG(i-13:0/i-14:0) + Glycerol 3-phosphate => Cytidine monophosphate + PGP(i-13:0/i-14:0); enzyme: CDP-diacylglycerol--glycerol-3-phosphate 3-phosphatidyltransferase, mitochondrial (PGS1); EC 2.7.8.5
6. Water + PGP(i-13:0/i-14:0) => Phosphate + PG(i-13:0/i-14:0); enzyme: Phosphatidylglycerophosphatase and protein-tyrosine phosphatase 1 (PTPMT1)
7. CDP-DG(i-21:0/a-25:0) + PG(i-13:0/i-14:0) => Cytidine monophosphate + CL(i-13:0/i-14:0/i-21:0/a-25:0); enzyme: Cardiolipin synthase (CRLS1)

Linked pathways
Glycolysis via Dihydroxyacetone phosphate

Proteins
Phosphatidate cytidylyltransferase 2 (CDS2, O95674); Cardiolipin synthase (CRLS1, Q9UJA2); CDP-diacylglycerol--glycerol-3-phosphate 3-phosphatidyltransferase, mitochondrial (PGS1, Q32NB8); Glycerol-3-phosphate acyltransferase 1, mitochondrial (GPAM, Q9HCL2); Glycerol-3-phosphate dehydrogenase [NAD(+)], cytoplasmic (GPD1, P21695); Phosphatidylglycerophosphatase and protein-tyrosine phosphatase 1 (PTPMT1, Q8WUK0); 1-acyl-sn-glycerol-3-phosphate acyltransferase epsilon (AGPAT5, Q9NUQ2)

Metabolites
CDP-DG(i-13:0/i-14:0); CDP-DG(i-21:0/a-25:0); CL(i-13:0/i-14:0/i-21:0/a-25:0); Coenzyme A; Cytidine monophosphate; Cytidine triphosphate; Dihydroxyacetone phosphate; Glycerol 3-phosphate; Hydrogen Ion; Isotetradecanoyl-CoA; Isotridecanoyl-CoA; LPA(i-13:0/0:0); NAD; NADH; PA(i-13:0/i-14:0); PG(i-13:0/i-14:0); PGP(i-13:0/i-14:0); Phosphate; Pyrophosphate; Water

References
PMID 16678169, PMID 21173190, PMID 22409430, PMID 18238778, PMID 16460752, PMID 24549054, PMID 7772607, PMID 14702039, PMID 17974005